# Pinene, camphor and geraniol degradation - Chitinophaga sp. 180180018-2
KEGG pathway chii00907
Organism: Chitinophaga sp. 180180018-2 (Prokaryotes > Bacteria > Bacteroidota > Chitinophaga)
Genes are placed on KEGG's reference pathway by orthology. The organism may not use every step.
Only part of this genome's gene assignments is listed here.
Class: Metabolism > Metabolism of terpenoids and polyketides

Reactions:
- Links (R)-(+)-Citronellal and Citronellate. (R)-(+)-Citronellal + NAD+ + H2O <=> Citronellate + NADH + H+ (R08087, EC 1.2.1.-). Catalysed by citronellol/citronellal dehydrogenase: UNH65_22850.
- Links (S)-(-)-Citronellal and Citronellate. (S)-(-)-Citronellal + NAD+ + H2O <=> Citronellate + NADH + H+ (R08096, EC 1.2.1.-). Catalysed by citronellol/citronellal dehydrogenase: UNH65_22850.
- Links beta-Citronellol and (R)-(+)-Citronellal. beta-Citronellol + NAD+ <=> (R)-(+)-Citronellal + NADH + H+ (R10125, EC 1.1.1.-). Catalysed by citronellol/citronellal dehydrogenase: UNH65_22850.
- Links (-)-Citronellol and (S)-(-)-Citronellal. (-)-Citronellol + NAD+ <=> (S)-(-)-Citronellal + NADH + H+ (R10126, EC 1.1.1.-). Catalysed by citronellol/citronellal dehydrogenase: UNH65_22850.
